1496.897.PATRIC.KEGGprot.bhi (csbl/cdifficile_diet_interactions): Peptidoglycan biosynthesis
Organism: an organism or community that the file does not name
8 reactions and 10 genes.
The model file names no subsystems; reactions are grouped by the subsystem or pathway that their identifiers have in BiGG, VMH, KEGG or MetaCyc, so a group may be only a fragment of its pathway.
Gene identifiers with a prefix, such as pdc:CDIF630_03270, appear to be sequence matches in KEGG and can belong to other species.

- Bactoprenyl diphosphate + H2O → Undecaprenylphosphate + Phosphate + 2 H+ in the cytosol. Undecaprenyl-diphosphate phosphohydrolase (EC 3.6.1.27), encoded by pdc:CDIF630_03270 or cari:FNU76_10650 or cdf:CD630_13320.
- UDPMurAc(oyl-L-Ala-D-gamma-Glu-L-Lys-D-Ala-D-Ala) + Undecaprenylphosphate ⇌ MurAc(oyl-L-Ala-D-gamma-Glu-L-Lys-D-Ala-D-Ala)-diphospho- undecaprenol + UMP in the cytosol. Udpmurac(Oyl-L-Ala-D-Gamma-Glu-L-Lys-D-Ala-D-Ala):Undecaprenyl-Phosphate Phospho-N-Acetylmuramoyl-Pentapeptide-Transferase (EC 2.7.8.13), encoded by pdc:CDIF630_02908.
- Undecaprenylphosphate + UDP-N-acetylmuramoyl-L-alanyl-D-glutamyl-6-carboxy-L-lysyl-D-alanyl- D-alanine ⇌ UMP + Undecaprenyl-diphospho-N-acetylmuramoyl-L-alanyl-D-glutamyl-meso-2-6-diaminopimeloyl-D-alanyl-D-alanine in the cytosol. Udp-N-Acetylmuramoyl-L-Alanyl-Gamma-D-Glutamyl-Meso-2,6-Diaminopimeloyl-D-Alanyl-D-Alanine:Undecaprenyl-Phosphate Phospho-N-Acetylmuramoyl-Pentapeptide-Transferase (EC 2.7.8.13), encoded by pdc:CDIF630_02908.
- Undecaprenyl-diphospho-N-acetylmuramoyl-L-alanyl-D-glutamyl-meso-2-6-diaminopimeloyl-D-alanyl-D-alanine + UDP-N-acetylglucosamine ⇌ Undecaprenyl-diphospho-N-acetylmuramoyl--N-acetylglucosamine-L-ala-D-glu-meso-2-6-diaminopimeloyl-D-ala-D-ala + UDP in the cytosol. Udp-N-Acetyl-D-Glucosamine:Undecaprenyl-Diphospho-N-Acetylmuramoyl-L-Alanyl-Gamma-D-Glutamyl-Meso-2,6-Diaminopimeloyl-D-Alanyl-D-Alanine 4-Beta-N-Acetylglucosaminlytransferase (EC 2.4.1.227), encoded by pdc:CDIF630_02905 or lxy:O159_16300.
- MurAc(oyl-L-Ala-D-gamma-Glu-L-Lys-D-Ala-D-Ala)-diphospho- undecaprenol + UDP-N-acetylglucosamine ⇌ Undecaprenyl-diphospho-N-acetylmuramoyl-(N-acetylglucosamine)-L-alanyl-gamma-D-glutamyl-L-lysyl-D-alanyl-D-alanine + UDP in the cytosol. Udp-N-Acetyl-D-Glucosamine:N-Acetyl-Alpha-D-Muramyl(Oyl-L-Ala-Gamma-D-Glu-L-Lys-D-Ala-D-Ala)-Diphosphoundecaprenol 4-Beta-N-Acetylglucosaminlytransferase (EC 2.4.1.227), encoded by pdc:CDIF630_02905 or lxy:O159_16300.
- UDP-N-acetylmuramoyl-L-alanyl-D-glutamyl-L-lysine + ATP + Ala-Ala ⇌ UDP-N-acetylmuramoyl-L-alanyl-D-glutamyl-L-lysyl-D-alanyl-D-alanine + ADP + Phosphate + H+ in the cytosol. Udp-N-Acetylmuramoyl-L-Alanyl-D-Glutamyl-L-Lysine:Alanyl-D-Alanine Ligase (Adp-Forming) (EC 6.3.2.10), encoded by thu:AC731_011185 or cdf:CD630_26550 or dsf:UWK_01734 or halk:CUU95_12670.
- ATP + L-Lysine + UDP-N-acetylmuramoyl-L-alanyl-D-glutamate → UDP-N-acetylmuramoyl-L-alanyl-gamma-D-glutamyl-L-lysine + ADP + Phosphate + H+ in the cytosol. UDP-N-acetylmuramoyl-L-alanyl-D-glutamate:L-lysine ligase (EC 6.3.2.7), no gene assigned.
- ATP + Ala-Ala + UDP-N-acetylmuramoyl-L-alanyl-gamma-D-glutamyl-L-lysine → UDPMurAc(oyl-L-Ala-D-gamma-Glu-L-Lys-D-Ala-D-Ala) + ADP + Phosphate + H+ in the cytosol. UDP-N-acetylmuramoyl-L-alanyl-D-glutamyl-L-lysine:alanyl-D-alanine (EC 6.3.2.10), no gene assigned.